Cardiolipin synthase (CRLS1, UniProt Q9UJA2) (part 85 of 108)

Organism: Homo sapiens

Reactions catalysed:
PG(i-13:0/i-14:0) + CDP-DG(i-17:0/i-19:0) => CL(i-13:0/i-14:0/i-17:0/i-19:0) + Cytidine monophosphate
PG(i-13:0/i-14:0) + CDP-DG(i-17:0/i-20:0) => CL(i-13:0/i-14:0/i-17:0/i-20:0) + Cytidine monophosphate
PG(i-13:0/i-14:0) + CDP-DG(i-17:0/i-21:0) => CL(i-13:0/i-14:0/i-17:0/i-21:0) + Cytidine monophosphate
PG(i-13:0/i-14:0) + CDP-DG(i-17:0/i-22:0) => CL(i-13:0/i-14:0/i-17:0/i-22:0) + Cytidine monophosphate
PG(i-13:0/i-14:0) + CDP-DG(i-17:0/i-24:0) => CL(i-13:0/i-14:0/i-17:0/i-24:0) + Cytidine monophosphate
PG(i-13:0/i-14:0) + CDP-DG(i-18:0/18:2(9Z,11Z)) => CL(i-13:0/i-14:0/i-18:0/18:2(9Z,11Z)) + Cytidine monophosphate
PG(i-13:0/i-14:0) + CDP-DG(i-18:0/a-13:0) => CL(i-13:0/i-14:0/i-18:0/a-13:0) + Cytidine monophosphate
PG(i-13:0/i-14:0) + CDP-DG(i-18:0/a-15:0) => CL(i-13:0/i-14:0/i-18:0/a-15:0) + Cytidine monophosphate
PG(i-13:0/i-14:0) + CDP-DG(i-18:0/a-17:0) => CL(i-13:0/i-14:0/i-18:0/a-17:0) + Cytidine monophosphate
PG(i-13:0/i-14:0) + CDP-DG(i-18:0/a-21:0) => CL(i-13:0/i-14:0/i-18:0/a-21:0) + Cytidine monophosphate
PG(i-13:0/i-14:0) + CDP-DG(i-18:0/a-25:0) => CL(i-13:0/i-14:0/i-18:0/a-25:0) + Cytidine monophosphate
PG(i-13:0/i-14:0) + CDP-DG(i-18:0/i-12:0) => CL(i-13:0/i-14:0/i-18:0/i-12:0) + Cytidine monophosphate
PG(i-13:0/i-14:0) + CDP-DG(i-18:0/i-13:0) => CL(i-13:0/i-14:0/i-18:0/i-13:0) + Cytidine monophosphate
PG(i-13:0/i-14:0) + CDP-DG(i-18:0/i-14:0) => CL(i-13:0/i-14:0/i-18:0/i-14:0) + Cytidine monophosphate
PG(i-13:0/i-14:0) + CDP-DG(i-18:0/i-15:0) => CL(i-13:0/i-14:0/i-18:0/i-15:0) + Cytidine monophosphate
PG(i-13:0/i-14:0) + CDP-DG(i-18:0/i-16:0) => CL(i-13:0/i-14:0/i-18:0/i-16:0) + Cytidine monophosphate
PG(i-13:0/i-14:0) + CDP-DG(i-18:0/i-17:0) => CL(i-13:0/i-14:0/i-18:0/i-17:0) + Cytidine monophosphate
PG(i-13:0/i-14:0) + CDP-DG(i-18:0/i-18:0) => CL(i-13:0/i-14:0/i-18:0/i-18:0) + Cytidine monophosphate
PG(i-13:0/i-14:0) + CDP-DG(i-18:0/i-19:0) => CL(i-13:0/i-14:0/i-18:0/i-19:0) + Cytidine monophosphate
PG(i-13:0/i-14:0) + CDP-DG(i-18:0/i-20:0) => CL(i-13:0/i-14:0/i-18:0/i-20:0) + Cytidine monophosphate
PG(i-13:0/i-14:0) + CDP-DG(i-18:0/i-21:0) => CL(i-13:0/i-14:0/i-18:0/i-21:0) + Cytidine monophosphate
PG(i-13:0/i-14:0) + CDP-DG(i-18:0/i-22:0) => CL(i-13:0/i-14:0/i-18:0/i-22:0) + Cytidine monophosphate
PG(i-13:0/i-14:0) + CDP-DG(i-18:0/i-24:0) => CL(i-13:0/i-14:0/i-18:0/i-24:0) + Cytidine monophosphate
PG(i-13:0/i-14:0) + CDP-DG(i-19:0/18:2(9Z,11Z)) => CL(i-13:0/i-14:0/i-19:0/18:2(9Z,11Z)) + Cytidine monophosphate
PG(i-13:0/i-14:0) + CDP-DG(i-19:0/a-13:0) => CL(i-13:0/i-14:0/i-19:0/a-13:0) + Cytidine monophosphate
PG(i-13:0/i-14:0) + CDP-DG(i-19:0/a-15:0) => CL(i-13:0/i-14:0/i-19:0/a-15:0) + Cytidine monophosphate
PG(i-13:0/i-14:0) + CDP-DG(i-19:0/a-17:0) => CL(i-13:0/i-14:0/i-19:0/a-17:0) + Cytidine monophosphate
PG(i-13:0/i-14:0) + CDP-DG(i-19:0/a-21:0) => CL(i-13:0/i-14:0/i-19:0/a-21:0) + Cytidine monophosphate
PG(i-13:0/i-14:0) + CDP-DG(i-19:0/a-25:0) => CL(i-13:0/i-14:0/i-19:0/a-25:0) + Cytidine monophosphate
PG(i-13:0/i-14:0) + CDP-DG(i-19:0/i-12:0) => CL(i-13:0/i-14:0/i-19:0/i-12:0) + Cytidine monophosphate
PG(i-13:0/i-14:0) + CDP-DG(i-19:0/i-13:0) => CL(i-13:0/i-14:0/i-19:0/i-13:0) + Cytidine monophosphate
PG(i-13:0/i-14:0) + CDP-DG(i-19:0/i-14:0) => CL(i-13:0/i-14:0/i-19:0/i-14:0) + Cytidine monophosphate
PG(i-13:0/i-14:0) + CDP-DG(i-19:0/i-15:0) => CL(i-13:0/i-14:0/i-19:0/i-15:0) + Cytidine monophosphate
PG(i-13:0/i-14:0) + CDP-DG(i-19:0/i-16:0) => CL(i-13:0/i-14:0/i-19:0/i-16:0) + Cytidine monophosphate
PG(i-13:0/i-14:0) + CDP-DG(i-19:0/i-17:0) => CL(i-13:0/i-14:0/i-19:0/i-17:0) + Cytidine monophosphate
PG(i-13:0/i-14:0) + CDP-DG(i-19:0/i-18:0) => CL(i-13:0/i-14:0/i-19:0/i-18:0) + Cytidine monophosphate
PG(i-13:0/i-14:0) + CDP-DG(i-19:0/i-19:0) => CL(i-13:0/i-14:0/i-19:0/i-19:0) + Cytidine monophosphate
PG(i-13:0/i-14:0) + CDP-DG(i-19:0/i-20:0) => CL(i-13:0/i-14:0/i-19:0/i-20:0) + Cytidine monophosphate
PG(i-13:0/i-14:0) + CDP-DG(i-19:0/i-21:0) => CL(i-13:0/i-14:0/i-19:0/i-21:0) + Cytidine monophosphate
PG(i-13:0/i-14:0) + CDP-DG(i-19:0/i-22:0) => CL(i-13:0/i-14:0/i-19:0/i-22:0) + Cytidine monophosphate
PG(i-13:0/i-14:0) + CDP-DG(i-19:0/i-24:0) => CL(i-13:0/i-14:0/i-19:0/i-24:0) + Cytidine monophosphate
PG(i-13:0/i-14:0) + CDP-DG(i-20:0/18:2(9Z,11Z)) => CL(i-13:0/i-14:0/i-20:0/18:2(9Z,11Z)) + Cytidine monophosphate
PG(i-13:0/i-14:0) + CDP-DG(i-20:0/a-13:0) => CL(i-13:0/i-14:0/i-20:0/a-13:0) + Cytidine monophosphate
PG(i-13:0/i-14:0) + CDP-DG(i-20:0/a-15:0) => CL(i-13:0/i-14:0/i-20:0/a-15:0) + Cytidine monophosphate
PG(i-13:0/i-14:0) + CDP-DG(i-20:0/a-17:0) => CL(i-13:0/i-14:0/i-20:0/a-17:0) + Cytidine monophosphate
PG(i-13:0/i-14:0) + CDP-DG(i-20:0/a-21:0) => CL(i-13:0/i-14:0/i-20:0/a-21:0) + Cytidine monophosphate
PG(i-13:0/i-14:0) + CDP-DG(i-20:0/a-25:0) => CL(i-13:0/i-14:0/i-20:0/a-25:0) + Cytidine monophosphate
PG(i-13:0/i-14:0) + CDP-DG(i-20:0/i-12:0) => CL(i-13:0/i-14:0/i-20:0/i-12:0) + Cytidine monophosphate
PG(i-13:0/i-14:0) + CDP-DG(i-20:0/i-13:0) => CL(i-13:0/i-14:0/i-20:0/i-13:0) + Cytidine monophosphate
PG(i-13:0/i-14:0) + CDP-DG(i-20:0/i-14:0) => CL(i-13:0/i-14:0/i-20:0/i-14:0) + Cytidine monophosphate
PG(i-13:0/i-14:0) + CDP-DG(i-20:0/i-15:0) => CL(i-13:0/i-14:0/i-20:0/i-15:0) + Cytidine monophosphate
PG(i-13:0/i-14:0) + CDP-DG(i-20:0/i-16:0) => CL(i-13:0/i-14:0/i-20:0/i-16:0) + Cytidine monophosphate
PG(i-13:0/i-14:0) + CDP-DG(i-20:0/i-18:0) => CL(i-13:0/i-14:0/i-20:0/i-18:0) + Cytidine monophosphate
PG(i-13:0/i-14:0) + CDP-DG(i-20:0/i-19:0) => CL(i-13:0/i-14:0/i-20:0/i-19:0) + Cytidine monophosphate
PG(i-13:0/i-14:0) + CDP-DG(i-20:0/i-20:0) => CL(i-13:0/i-14:0/i-20:0/i-20:0) + Cytidine monophosphate
PG(i-13:0/i-14:0) + CDP-DG(i-20:0/i-21:0) => CL(i-13:0/i-14:0/i-20:0/i-21:0) + Cytidine monophosphate
PG(i-13:0/i-14:0) + CDP-DG(i-20:0/i-22:0) => CL(i-13:0/i-14:0/i-20:0/i-22:0) + Cytidine monophosphate
PG(i-13:0/i-14:0) + CDP-DG(i-20:0/i-24:0) => CL(i-13:0/i-14:0/i-20:0/i-24:0) + Cytidine monophosphate
PG(i-13:0/i-14:0) + CDP-DG(i-21:0/18:2(9Z,11Z)) => CL(i-13:0/i-14:0/i-21:0/18:2(9Z,11Z)) + Cytidine monophosphate
PG(i-13:0/i-14:0) + CDP-DG(i-21:0/a-13:0) => CL(i-13:0/i-14:0/i-21:0/a-13:0) + Cytidine monophosphate
PG(i-13:0/i-14:0) + CDP-DG(i-21:0/a-15:0) => CL(i-13:0/i-14:0/i-21:0/a-15:0) + Cytidine monophosphate
PG(i-13:0/i-14:0) + CDP-DG(i-21:0/a-17:0) => CL(i-13:0/i-14:0/i-21:0/a-17:0) + Cytidine monophosphate
PG(i-13:0/i-14:0) + CDP-DG(i-21:0/a-21:0) => CL(i-13:0/i-14:0/i-21:0/a-21:0) + Cytidine monophosphate
PG(i-13:0/i-14:0) + CDP-DG(i-21:0/a-25:0) => CL(i-13:0/i-14:0/i-21:0/a-25:0) + Cytidine monophosphate
PG(i-13:0/i-14:0) + CDP-DG(i-21:0/i-12:0) => CL(i-13:0/i-14:0/i-21:0/i-12:0) + Cytidine monophosphate
PG(i-13:0/i-14:0) + CDP-DG(i-21:0/i-13:0) => CL(i-13:0/i-14:0/i-21:0/i-13:0) + Cytidine monophosphate
PG(i-13:0/i-14:0) + CDP-DG(i-21:0/i-14:0) => CL(i-13:0/i-14:0/i-21:0/i-14:0) + Cytidine monophosphate
PG(i-13:0/i-14:0) + CDP-DG(i-21:0/i-15:0) => CL(i-13:0/i-14:0/i-21:0/i-15:0) + Cytidine monophosphate
PG(i-13:0/i-14:0) + CDP-DG(i-21:0/i-16:0) => CL(i-13:0/i-14:0/i-21:0/i-16:0) + Cytidine monophosphate
PG(i-13:0/i-14:0) + CDP-DG(i-21:0/i-17:0) => CL(i-13:0/i-14:0/i-21:0/i-17:0) + Cytidine monophosphate
PG(i-13:0/i-14:0) + CDP-DG(i-21:0/i-18:0) => CL(i-13:0/i-14:0/i-21:0/i-18:0) + Cytidine monophosphate
PG(i-13:0/i-14:0) + CDP-DG(i-21:0/i-19:0) => CL(i-13:0/i-14:0/i-21:0/i-19:0) + Cytidine monophosphate
PG(i-13:0/i-14:0) + CDP-DG(i-21:0/i-20:0) => CL(i-13:0/i-14:0/i-21:0/i-20:0) + Cytidine monophosphate
PG(i-13:0/i-14:0) + CDP-DG(i-21:0/i-21:0) => CL(i-13:0/i-14:0/i-21:0/i-21:0) + Cytidine monophosphate
PG(i-13:0/i-14:0) + CDP-DG(i-21:0/i-22:0) => CL(i-13:0/i-14:0/i-21:0/i-22:0) + Cytidine monophosphate
PG(i-13:0/i-14:0) + CDP-DG(i-21:0/i-24:0) => CL(i-13:0/i-14:0/i-21:0/i-24:0) + Cytidine monophosphate
PG(i-13:0/i-14:0) + CDP-DG(i-22:0/18:2(9Z,11Z)) => CL(i-13:0/i-14:0/i-22:0/18:2(9Z,11Z)) + Cytidine monophosphate
PG(i-13:0/i-14:0) + CDP-DG(i-22:0/a-13:0) => CL(i-13:0/i-14:0/i-22:0/a-13:0) + Cytidine monophosphate
PG(i-13:0/i-14:0) + CDP-DG(i-22:0/a-15:0) => CL(i-13:0/i-14:0/i-22:0/a-15:0) + Cytidine monophosphate
PG(i-13:0/i-14:0) + CDP-DG(i-22:0/a-17:0) => CL(i-13:0/i-14:0/i-22:0/a-17:0) + Cytidine monophosphate
PG(i-13:0/i-14:0) + CDP-DG(i-22:0/a-21:0) => CL(i-13:0/i-14:0/i-22:0/a-21:0) + Cytidine monophosphate
PG(i-13:0/i-14:0) + CDP-DG(i-22:0/a-25:0) => CL(i-13:0/i-14:0/i-22:0/a-25:0) + Cytidine monophosphate
PG(i-13:0/i-14:0) + CDP-DG(i-22:0/i-12:0) => CL(i-13:0/i-14:0/i-22:0/i-12:0) + Cytidine monophosphate
PG(i-13:0/i-14:0) + CDP-DG(i-22:0/i-13:0) => CL(i-13:0/i-14:0/i-22:0/i-13:0) + Cytidine monophosphate
PG(i-13:0/i-14:0) + CDP-DG(i-22:0/i-14:0) => CL(i-13:0/i-14:0/i-22:0/i-14:0) + Cytidine monophosphate
PG(i-13:0/i-14:0) + CDP-DG(i-22:0/i-15:0) => CL(i-13:0/i-14:0/i-22:0/i-15:0) + Cytidine monophosphate
PG(i-13:0/i-14:0) + CDP-DG(i-22:0/i-16:0) => CL(i-13:0/i-14:0/i-22:0/i-16:0) + Cytidine monophosphate
PG(i-13:0/i-14:0) + CDP-DG(i-22:0/i-17:0) => CL(i-13:0/i-14:0/i-22:0/i-17:0) + Cytidine monophosphate
PG(i-13:0/i-14:0) + CDP-DG(i-22:0/i-18:0) => CL(i-13:0/i-14:0/i-22:0/i-18:0) + Cytidine monophosphate
PG(i-13:0/i-14:0) + CDP-DG(i-22:0/i-19:0) => CL(i-13:0/i-14:0/i-22:0/i-19:0) + Cytidine monophosphate
PG(i-13:0/i-14:0) + CDP-DG(i-22:0/i-20:0) => CL(i-13:0/i-14:0/i-22:0/i-20:0) + Cytidine monophosphate
PG(i-13:0/i-14:0) + CDP-DG(i-22:0/i-21:0) => CL(i-13:0/i-14:0/i-22:0/i-21:0) + Cytidine monophosphate
PG(i-13:0/i-14:0) + CDP-DG(i-22:0/i-22:0) => CL(i-13:0/i-14:0/i-22:0/i-22:0) + Cytidine monophosphate
PG(i-13:0/i-14:0) + CDP-DG(i-22:0/i-24:0) => CL(i-13:0/i-14:0/i-22:0/i-24:0) + Cytidine monophosphate
PG(i-13:0/i-14:0) + CDP-DG(i-24:0/18:2(9Z,11Z)) => CL(i-13:0/i-14:0/i-24:0/18:2(9Z,11Z)) + Cytidine monophosphate
PG(i-13:0/i-14:0) + CDP-DG(i-24:0/a-13:0) => CL(i-13:0/i-14:0/i-24:0/a-13:0) + Cytidine monophosphate
PG(i-13:0/i-14:0) + CDP-DG(i-24:0/a-15:0) => CL(i-13:0/i-14:0/i-24:0/a-15:0) + Cytidine monophosphate
PG(i-13:0/i-14:0) + CDP-DG(i-24:0/a-17:0) => CL(i-13:0/i-14:0/i-24:0/a-17:0) + Cytidine monophosphate
PG(i-13:0/i-14:0) + CDP-DG(i-24:0/a-21:0) => CL(i-13:0/i-14:0/i-24:0/a-21:0) + Cytidine monophosphate
PG(i-13:0/i-14:0) + CDP-DG(i-24:0/a-25:0) => CL(i-13:0/i-14:0/i-24:0/a-25:0) + Cytidine monophosphate
PG(i-13:0/i-14:0) + CDP-DG(i-24:0/i-12:0) => CL(i-13:0/i-14:0/i-24:0/i-12:0) + Cytidine monophosphate
PG(i-13:0/i-14:0) + CDP-DG(i-24:0/i-13:0) => CL(i-13:0/i-14:0/i-24:0/i-13:0) + Cytidine monophosphate
PG(i-13:0/i-14:0) + CDP-DG(i-24:0/i-14:0) => CL(i-13:0/i-14:0/i-24:0/i-14:0) + Cytidine monophosphate
PG(i-13:0/i-14:0) + CDP-DG(i-24:0/i-15:0) => CL(i-13:0/i-14:0/i-24:0/i-15:0) + Cytidine monophosphate
PG(i-13:0/i-14:0) + CDP-DG(i-24:0/i-16:0) => CL(i-13:0/i-14:0/i-24:0/i-16:0) + Cytidine monophosphate
PG(i-13:0/i-14:0) + CDP-DG(i-24:0/i-17:0) => CL(i-13:0/i-14:0/i-24:0/i-17:0) + Cytidine monophosphate
PG(i-13:0/i-14:0) + CDP-DG(i-24:0/i-18:0) => CL(i-13:0/i-14:0/i-24:0/i-18:0) + Cytidine monophosphate
PG(i-13:0/i-14:0) + CDP-DG(i-24:0/i-19:0) => CL(i-13:0/i-14:0/i-24:0/i-19:0) + Cytidine monophosphate
PG(i-13:0/i-14:0) + CDP-DG(i-24:0/i-20:0) => CL(i-13:0/i-14:0/i-24:0/i-20:0) + Cytidine monophosphate
PG(i-13:0/i-14:0) + CDP-DG(i-24:0/i-21:0) => CL(i-13:0/i-14:0/i-24:0/i-21:0) + Cytidine monophosphate
PG(i-13:0/i-14:0) + CDP-DG(i-24:0/i-22:0) => CL(i-13:0/i-14:0/i-24:0/i-22:0) + Cytidine monophosphate
PG(i-13:0/i-14:0) + CDP-DG(i-24:0/i-24:0) => CL(i-13:0/i-14:0/i-24:0/i-24:0) + Cytidine monophosphate
PG(i-13:0/i-15:0) + CDP-DG(18:2(9Z,11Z)/18:2(9Z,11Z)) => CL(i-13:0/i-15:0/18:2(9Z,11Z)/18:2(9Z,11Z)) + Cytidine monophosphate
PG(i-13:0/i-15:0) + CDP-DG(18:2(9Z,11Z)/a-13:0) => CL(i-13:0/i-15:0/18:2(9Z,11Z)/a-13:0) + Cytidine monophosphate
PG(i-13:0/i-15:0) + CDP-DG(18:2(9Z,11Z)/a-15:0) => CL(i-13:0/i-15:0/18:2(9Z,11Z)/a-15:0) + Cytidine monophosphate
PG(i-13:0/i-15:0) + CDP-DG(18:2(9Z,11Z)/a-17:0) => CL(i-13:0/i-15:0/18:2(9Z,11Z)/a-17:0) + Cytidine monophosphate
PG(i-13:0/i-15:0) + CDP-DG(18:2(9Z,11Z)/a-21:0) => CL(i-13:0/i-15:0/18:2(9Z,11Z)/a-21:0) + Cytidine monophosphate
PG(i-13:0/i-15:0) + CDP-DG(18:2(9Z,11Z)/a-25:0) => CL(i-13:0/i-15:0/18:2(9Z,11Z)/a-25:0) + Cytidine monophosphate
PG(i-13:0/i-15:0) + CDP-DG(18:2(9Z,11Z)/i-12:0) => CL(i-13:0/i-15:0/18:2(9Z,11Z)/i-12:0) + Cytidine monophosphate
PG(i-13:0/i-15:0) + CDP-DG(18:2(9Z,11Z)/i-13:0) => CL(i-13:0/i-15:0/18:2(9Z,11Z)/i-13:0) + Cytidine monophosphate
PG(i-13:0/i-15:0) + CDP-DG(18:2(9Z,11Z)/i-14:0) => CL(i-13:0/i-15:0/18:2(9Z,11Z)/i-14:0) + Cytidine monophosphate
PG(i-13:0/i-15:0) + CDP-DG(18:2(9Z,11Z)/i-15:0) => CL(i-13:0/i-15:0/18:2(9Z,11Z)/i-15:0) + Cytidine monophosphate
PG(i-13:0/i-15:0) + CDP-DG(18:2(9Z,11Z)/i-16:0) => CL(i-13:0/i-15:0/18:2(9Z,11Z)/i-16:0) + Cytidine monophosphate
PG(i-13:0/i-15:0) + CDP-DG(18:2(9Z,11Z)/i-17:0) => CL(i-13:0/i-15:0/18:2(9Z,11Z)/i-17:0) + Cytidine monophosphate
PG(i-13:0/i-15:0) + CDP-DG(18:2(9Z,11Z)/i-18:0) => CL(i-13:0/i-15:0/18:2(9Z,11Z)/i-18:0) + Cytidine monophosphate
PG(i-13:0/i-15:0) + CDP-DG(18:2(9Z,11Z)/i-19:0) => CL(i-13:0/i-15:0/18:2(9Z,11Z)/i-19:0) + Cytidine monophosphate
PG(i-13:0/i-15:0) + CDP-DG(18:2(9Z,11Z)/i-20:0) => CL(i-13:0/i-15:0/18:2(9Z,11Z)/i-20:0) + Cytidine monophosphate
PG(i-13:0/i-15:0) + CDP-DG(18:2(9Z,11Z)/i-21:0) => CL(i-13:0/i-15:0/18:2(9Z,11Z)/i-21:0) + Cytidine monophosphate
PG(i-13:0/i-15:0) + CDP-DG(18:2(9Z,11Z)/i-22:0) => CL(i-13:0/i-15:0/18:2(9Z,11Z)/i-22:0) + Cytidine monophosphate
PG(i-13:0/i-15:0) + CDP-DG(18:2(9Z,11Z)/i-24:0) => CL(i-13:0/i-15:0/18:2(9Z,11Z)/i-24:0) + Cytidine monophosphate
PG(i-13:0/i-15:0) + CDP-DG(a-13:0/18:2(9Z,11Z)) => CL(i-13:0/i-15:0/a-13:0/18:2(9Z,11Z)) + Cytidine monophosphate
PG(i-13:0/i-15:0) + CDP-DG(a-13:0/a-13:0) => CL(i-13:0/i-15:0/a-13:0/a-13:0) + Cytidine monophosphate
PG(i-13:0/i-15:0) + CDP-DG(a-13:0/a-15:0) => CL(i-13:0/i-15:0/a-13:0/a-15:0) + Cytidine monophosphate
PG(i-13:0/i-15:0) + CDP-DG(a-13:0/a-17:0) => CL(i-13:0/i-15:0/a-13:0/a-17:0) + Cytidine monophosphate
PG(i-13:0/i-15:0) + CDP-DG(a-13:0/a-21:0) => CL(i-13:0/i-15:0/a-13:0/a-21:0) + Cytidine monophosphate
PG(i-13:0/i-15:0) + CDP-DG(a-13:0/a-25:0) => CL(i-13:0/i-15:0/a-13:0/a-25:0) + Cytidine monophosphate
PG(i-13:0/i-15:0) + CDP-DG(a-13:0/i-12:0) => CL(i-13:0/i-15:0/a-13:0/i-12:0) + Cytidine monophosphate
PG(i-13:0/i-15:0) + CDP-DG(a-13:0/i-13:0) => CL(i-13:0/i-15:0/a-13:0/i-13:0) + Cytidine monophosphate
PG(i-13:0/i-15:0) + CDP-DG(a-13:0/i-14:0) => CL(i-13:0/i-15:0/a-13:0/i-14:0) + Cytidine monophosphate
PG(i-13:0/i-15:0) + CDP-DG(a-13:0/i-15:0) => CL(i-13:0/i-15:0/a-13:0/i-15:0) + Cytidine monophosphate
PG(i-13:0/i-15:0) + CDP-DG(a-13:0/i-16:0) => CL(i-13:0/i-15:0/a-13:0/i-16:0) + Cytidine monophosphate
PG(i-13:0/i-15:0) + CDP-DG(a-13:0/i-17:0) => CL(i-13:0/i-15:0/a-13:0/i-17:0) + Cytidine monophosphate
PG(i-13:0/i-15:0) + CDP-DG(a-13:0/i-18:0) => CL(i-13:0/i-15:0/a-13:0/i-18:0) + Cytidine monophosphate
PG(i-13:0/i-15:0) + CDP-DG(a-13:0/i-19:0) => CL(i-13:0/i-15:0/a-13:0/i-19:0) + Cytidine monophosphate
PG(i-13:0/i-15:0) + CDP-DG(a-13:0/i-20:0) => CL(i-13:0/i-15:0/a-13:0/i-20:0) + Cytidine monophosphate
PG(i-13:0/i-15:0) + CDP-DG(a-13:0/i-21:0) => CL(i-13:0/i-15:0/a-13:0/i-21:0) + Cytidine monophosphate
PG(i-13:0/i-15:0) + CDP-DG(a-13:0/i-22:0) => CL(i-13:0/i-15:0/a-13:0/i-22:0) + Cytidine monophosphate
PG(i-13:0/i-15:0) + CDP-DG(a-13:0/i-24:0) => CL(i-13:0/i-15:0/a-13:0/i-24:0) + Cytidine monophosphate
PG(i-13:0/i-15:0) + CDP-DG(a-15:0/18:2(9Z,11Z)) => CL(i-13:0/i-15:0/a-15:0/18:2(9Z,11Z)) + Cytidine monophosphate
PG(i-13:0/i-15:0) + CDP-DG(a-15:0/a-13:0) => CL(i-13:0/i-15:0/a-15:0/a-13:0) + Cytidine monophosphate
PG(i-13:0/i-15:0) + CDP-DG(a-15:0/a-15:0) => CL(i-13:0/i-15:0/a-15:0/a-15:0) + Cytidine monophosphate
PG(i-13:0/i-15:0) + CDP-DG(a-15:0/a-17:0) => CL(i-13:0/i-15:0/a-15:0/a-17:0) + Cytidine monophosphate
PG(i-13:0/i-15:0) + CDP-DG(a-15:0/a-21:0) => CL(i-13:0/i-15:0/a-15:0/a-21:0) + Cytidine monophosphate
PG(i-13:0/i-15:0) + CDP-DG(a-15:0/a-25:0) => CL(i-13:0/i-15:0/a-15:0/a-25:0) + Cytidine monophosphate
PG(i-13:0/i-15:0) + CDP-DG(a-15:0/i-12:0) => CL(i-13:0/i-15:0/a-15:0/i-12:0) + Cytidine monophosphate
PG(i-13:0/i-15:0) + CDP-DG(a-15:0/i-13:0) => CL(i-13:0/i-15:0/a-15:0/i-13:0) + Cytidine monophosphate
PG(i-13:0/i-15:0) + CDP-DG(a-15:0/i-14:0) => CL(i-13:0/i-15:0/a-15:0/i-14:0) + Cytidine monophosphate
PG(i-13:0/i-15:0) + CDP-DG(a-15:0/i-15:0) => CL(i-13:0/i-15:0/a-15:0/i-15:0) + Cytidine monophosphate
PG(i-13:0/i-15:0) + CDP-DG(a-15:0/i-16:0) => CL(i-13:0/i-15:0/a-15:0/i-16:0) + Cytidine monophosphate
PG(i-13:0/i-15:0) + CDP-DG(a-15:0/i-17:0) => CL(i-13:0/i-15:0/a-15:0/i-17:0) + Cytidine monophosphate
PG(i-13:0/i-15:0) + CDP-DG(a-15:0/i-18:0) => CL(i-13:0/i-15:0/a-15:0/i-18:0) + Cytidine monophosphate
PG(i-13:0/i-15:0) + CDP-DG(a-15:0/i-19:0) => CL(i-13:0/i-15:0/a-15:0/i-19:0) + Cytidine monophosphate
PG(i-13:0/i-15:0) + CDP-DG(a-15:0/i-20:0) => CL(i-13:0/i-15:0/a-15:0/i-20:0) + Cytidine monophosphate
PG(i-13:0/i-15:0) + CDP-DG(a-15:0/i-21:0) => CL(i-13:0/i-15:0/a-15:0/i-21:0) + Cytidine monophosphate
PG(i-13:0/i-15:0) + CDP-DG(a-15:0/i-22:0) => CL(i-13:0/i-15:0/a-15:0/i-22:0) + Cytidine monophosphate
PG(i-13:0/i-15:0) + CDP-DG(a-15:0/i-24:0) => CL(i-13:0/i-15:0/a-15:0/i-24:0) + Cytidine monophosphate
PG(i-13:0/i-15:0) + CDP-DG(a-17:0/18:2(9Z,11Z)) => CL(i-13:0/i-15:0/a-17:0/18:2(9Z,11Z)) + Cytidine monophosphate
PG(i-13:0/i-15:0) + CDP-DG(a-17:0/a-13:0) => CL(i-13:0/i-15:0/a-17:0/a-13:0) + Cytidine monophosphate
PG(i-13:0/i-15:0) + CDP-DG(a-17:0/a-15:0) => CL(i-13:0/i-15:0/a-17:0/a-15:0) + Cytidine monophosphate
PG(i-13:0/i-15:0) + CDP-DG(a-17:0/a-17:0) => CL(i-13:0/i-15:0/a-17:0/a-17:0) + Cytidine monophosphate
PG(i-13:0/i-15:0) + CDP-DG(a-17:0/a-21:0) => CL(i-13:0/i-15:0/a-17:0/a-21:0) + Cytidine monophosphate
PG(i-13:0/i-15:0) + CDP-DG(a-17:0/a-25:0) => CL(i-13:0/i-15:0/a-17:0/a-25:0) + Cytidine monophosphate
PG(i-13:0/i-15:0) + CDP-DG(a-17:0/i-12:0) => CL(i-13:0/i-15:0/a-17:0/i-12:0) + Cytidine monophosphate
PG(i-13:0/i-15:0) + CDP-DG(a-17:0/i-13:0) => CL(i-13:0/i-15:0/a-17:0/i-13:0) + Cytidine monophosphate
PG(i-13:0/i-15:0) + CDP-DG(a-17:0/i-14:0) => CL(i-13:0/i-15:0/a-17:0/i-14:0) + Cytidine monophosphate
PG(i-13:0/i-15:0) + CDP-DG(a-17:0/i-16:0) => CL(i-13:0/i-15:0/a-17:0/i-16:0) + Cytidine monophosphate
PG(i-13:0/i-15:0) + CDP-DG(a-17:0/i-17:0) => CL(i-13:0/i-15:0/a-17:0/i-17:0) + Cytidine monophosphate
PG(i-13:0/i-15:0) + CDP-DG(a-17:0/i-18:0) => CL(i-13:0/i-15:0/a-17:0/i-18:0) + Cytidine monophosphate
PG(i-13:0/i-15:0) + CDP-DG(a-17:0/i-19:0) => CL(i-13:0/i-15:0/a-17:0/i-19:0) + Cytidine monophosphate
PG(i-13:0/i-15:0) + CDP-DG(a-17:0/i-20:0) => CL(i-13:0/i-15:0/a-17:0/i-20:0) + Cytidine monophosphate
PG(i-13:0/i-15:0) + CDP-DG(a-17:0/i-21:0) => CL(i-13:0/i-15:0/a-17:0/i-21:0) + Cytidine monophosphate
PG(i-13:0/i-15:0) + CDP-DG(a-17:0/i-22:0) => CL(i-13:0/i-15:0/a-17:0/i-22:0) + Cytidine monophosphate
PG(i-13:0/i-15:0) + CDP-DG(a-17:0/i-24:0) => CL(i-13:0/i-15:0/a-17:0/i-24:0) + Cytidine monophosphate
PG(i-13:0/i-15:0) + CDP-DG(a-21:0/18:2(9Z,11Z)) => CL(i-13:0/i-15:0/a-21:0/18:2(9Z,11Z)) + Cytidine monophosphate
PG(i-13:0/i-15:0) + CDP-DG(a-21:0/a-13:0) => CL(i-13:0/i-15:0/a-21:0/a-13:0) + Cytidine monophosphate
PG(i-13:0/i-15:0) + CDP-DG(a-21:0/a-15:0) => CL(i-13:0/i-15:0/a-21:0/a-15:0) + Cytidine monophosphate
PG(i-13:0/i-15:0) + CDP-DG(a-21:0/a-17:0) => CL(i-13:0/i-15:0/a-21:0/a-17:0) + Cytidine monophosphate
PG(i-13:0/i-15:0) + CDP-DG(a-21:0/a-21:0) => CL(i-13:0/i-15:0/a-21:0/a-21:0) + Cytidine monophosphate
PG(i-13:0/i-15:0) + CDP-DG(a-21:0/a-25:0) => CL(i-13:0/i-15:0/a-21:0/a-25:0) + Cytidine monophosphate
PG(i-13:0/i-15:0) + CDP-DG(a-21:0/i-12:0) => CL(i-13:0/i-15:0/a-21:0/i-12:0) + Cytidine monophosphate
PG(i-13:0/i-15:0) + CDP-DG(a-21:0/i-13:0) => CL(i-13:0/i-15:0/a-21:0/i-13:0) + Cytidine monophosphate
PG(i-13:0/i-15:0) + CDP-DG(a-21:0/i-14:0) => CL(i-13:0/i-15:0/a-21:0/i-14:0) + Cytidine monophosphate
PG(i-13:0/i-15:0) + CDP-DG(a-21:0/i-15:0) => CL(i-13:0/i-15:0/a-21:0/i-15:0) + Cytidine monophosphate
PG(i-13:0/i-15:0) + CDP-DG(a-21:0/i-16:0) => CL(i-13:0/i-15:0/a-21:0/i-16:0) + Cytidine monophosphate
PG(i-13:0/i-15:0) + CDP-DG(a-21:0/i-17:0) => CL(i-13:0/i-15:0/a-21:0/i-17:0) + Cytidine monophosphate
PG(i-13:0/i-15:0) + CDP-DG(a-21:0/i-18:0) => CL(i-13:0/i-15:0/a-21:0/i-18:0) + Cytidine monophosphate
PG(i-13:0/i-15:0) + CDP-DG(a-21:0/i-19:0) => CL(i-13:0/i-15:0/a-21:0/i-19:0) + Cytidine monophosphate
PG(i-13:0/i-14:0) + CDP-DG(i-20:0/i-17:0) => CL(i-13:0/i-14:0/i-20:0/i-17:0) + Cytidine monophosphate
PG(i-13:0/i-15:0) + CDP-DG(a-21:0/i-20:0) => CL(i-13:0/i-15:0/a-21:0/i-20:0) + Cytidine monophosphate
PG(i-13:0/i-15:0) + CDP-DG(a-21:0/i-21:0) => CL(i-13:0/i-15:0/a-21:0/i-21:0) + Cytidine monophosphate
PG(i-13:0/i-15:0) + CDP-DG(a-21:0/i-22:0) => CL(i-13:0/i-15:0/a-21:0/i-22:0) + Cytidine monophosphate
PG(i-13:0/i-15:0) + CDP-DG(a-21:0/i-24:0) => CL(i-13:0/i-15:0/a-21:0/i-24:0) + Cytidine monophosphate
PG(i-13:0/i-15:0) + CDP-DG(a-25:0/18:2(9Z,11Z)) => CL(i-13:0/i-15:0/a-25:0/18:2(9Z,11Z)) + Cytidine monophosphate
PG(i-13:0/i-15:0) + CDP-DG(a-25:0/a-13:0) => CL(i-13:0/i-15:0/a-25:0/a-13:0) + Cytidine monophosphate
PG(i-13:0/i-15:0) + CDP-DG(a-25:0/a-15:0) => CL(i-13:0/i-15:0/a-25:0/a-15:0) + Cytidine monophosphate
PG(i-13:0/i-15:0) + CDP-DG(a-25:0/a-17:0) => CL(i-13:0/i-15:0/a-25:0/a-17:0) + Cytidine monophosphate
PG(i-13:0/i-15:0) + CDP-DG(a-25:0/a-21:0) => CL(i-13:0/i-15:0/a-25:0/a-21:0) + Cytidine monophosphate
PG(i-13:0/i-15:0) + CDP-DG(a-25:0/a-25:0) => CL(i-13:0/i-15:0/a-25:0/a-25:0) + Cytidine monophosphate
PG(i-13:0/i-15:0) + CDP-DG(a-25:0/i-12:0) => CL(i-13:0/i-15:0/a-25:0/i-12:0) + Cytidine monophosphate
PG(i-13:0/i-15:0) + CDP-DG(a-25:0/i-13:0) => CL(i-13:0/i-15:0/a-25:0/i-13:0) + Cytidine monophosphate
PG(i-13:0/i-15:0) + CDP-DG(a-25:0/i-14:0) => CL(i-13:0/i-15:0/a-25:0/i-14:0) + Cytidine monophosphate
PG(i-13:0/i-15:0) + CDP-DG(a-25:0/i-15:0) => CL(i-13:0/i-15:0/a-25:0/i-15:0) + Cytidine monophosphate
PG(i-13:0/i-15:0) + CDP-DG(a-25:0/i-16:0) => CL(i-13:0/i-15:0/a-25:0/i-16:0) + Cytidine monophosphate
PG(i-13:0/i-15:0) + CDP-DG(a-25:0/i-17:0) => CL(i-13:0/i-15:0/a-25:0/i-17:0) + Cytidine monophosphate
PG(i-13:0/i-15:0) + CDP-DG(a-25:0/i-18:0) => CL(i-13:0/i-15:0/a-25:0/i-18:0) + Cytidine monophosphate
PG(i-13:0/i-15:0) + CDP-DG(a-25:0/i-19:0) => CL(i-13:0/i-15:0/a-25:0/i-19:0) + Cytidine monophosphate
PG(i-13:0/i-15:0) + CDP-DG(a-25:0/i-20:0) => CL(i-13:0/i-15:0/a-25:0/i-20:0) + Cytidine monophosphate
PG(i-13:0/i-15:0) + CDP-DG(a-25:0/i-21:0) => CL(i-13:0/i-15:0/a-25:0/i-21:0) + Cytidine monophosphate
PG(i-13:0/i-15:0) + CDP-DG(a-25:0/i-22:0) => CL(i-13:0/i-15:0/a-25:0/i-22:0) + Cytidine monophosphate
PG(i-13:0/i-15:0) + CDP-DG(a-25:0/i-24:0) => CL(i-13:0/i-15:0/a-25:0/i-24:0) + Cytidine monophosphate
PG(i-13:0/i-15:0) + CDP-DG(i-12:0/18:2(9Z,11Z)) => CL(i-13:0/i-15:0/i-12:0/18:2(9Z,11Z)) + Cytidine monophosphate
PG(i-13:0/i-15:0) + CDP-DG(i-12:0/a-13:0) => CL(i-13:0/i-15:0/i-12:0/a-13:0) + Cytidine monophosphate
PG(i-13:0/i-15:0) + CDP-DG(i-12:0/a-15:0) => CL(i-13:0/i-15:0/i-12:0/a-15:0) + Cytidine monophosphate
PG(i-13:0/i-15:0) + CDP-DG(i-12:0/a-17:0) => CL(i-13:0/i-15:0/i-12:0/a-17:0) + Cytidine monophosphate
PG(i-13:0/i-15:0) + CDP-DG(i-12:0/a-21:0) => CL(i-13:0/i-15:0/i-12:0/a-21:0) + Cytidine monophosphate
PG(i-13:0/i-15:0) + CDP-DG(i-12:0/a-25:0) => CL(i-13:0/i-15:0/i-12:0/a-25:0) + Cytidine monophosphate
PG(i-13:0/i-15:0) + CDP-DG(i-12:0/i-12:0) => CL(i-13:0/i-15:0/i-12:0/i-12:0) + Cytidine monophosphate
PG(i-13:0/i-15:0) + CDP-DG(i-12:0/i-13:0) => CL(i-13:0/i-15:0/i-12:0/i-13:0) + Cytidine monophosphate
PG(i-13:0/i-15:0) + CDP-DG(i-12:0/i-14:0) => CL(i-13:0/i-15:0/i-12:0/i-14:0) + Cytidine monophosphate
PG(i-13:0/i-15:0) + CDP-DG(i-12:0/i-15:0) => CL(i-13:0/i-15:0/i-12:0/i-15:0) + Cytidine monophosphate
PG(i-13:0/i-15:0) + CDP-DG(i-12:0/i-16:0) => CL(i-13:0/i-15:0/i-12:0/i-16:0) + Cytidine monophosphate
PG(i-13:0/i-15:0) + CDP-DG(i-12:0/i-17:0) => CL(i-13:0/i-15:0/i-12:0/i-17:0) + Cytidine monophosphate
PG(i-13:0/i-15:0) + CDP-DG(i-12:0/i-18:0) => CL(i-13:0/i-15:0/i-12:0/i-18:0) + Cytidine monophosphate
PG(i-13:0/i-15:0) + CDP-DG(i-12:0/i-19:0) => CL(i-13:0/i-15:0/i-12:0/i-19:0) + Cytidine monophosphate
PG(i-13:0/i-15:0) + CDP-DG(i-12:0/i-20:0) => CL(i-13:0/i-15:0/i-12:0/i-20:0) + Cytidine monophosphate